Tryptophan metabolism in Homo sapiens
Subsystem of blankName (saracardoso/Metabolic_Models), a genome-scale metabolic model of Homo sapiens. It holds 14 reactions and 19 genes.

- crotonyl-CoA + H2O -> (S)-3-hydroxybutyryl-CoA in the mitochondria. MAR03164 (EC 4.2.1.17), encoded by HADHA and EHHADH and ECHS1. PMID 1735445, 8012501, 8188243, 13295248.
- (S)-3-hydroxybutyryl-CoA + NAD+ -> acetoacetyl-CoA + H+ + NADH in the mitochondria. MAR03166 (EC 1.1.1.35, 1.1.1.211), encoded by HSD17B10 and HADHA and HADH. PMID 10231530, 10329704, 1651711, 1735445, 6773478, 7150615, 8188243, 8687463, 9553139, 8687463, 10231530.
- acetoacetyl-CoA + CoA <-> 2 acetyl-CoA in the mitochondria. MAR03885 (EC 2.3.1.9), encoded by ACAT1. PMID 10064897, 10806397, 1121274, 11330060, 15733928, 1679347, 16927236, 17236799, 1735445, 1979337, 3194209, 6131897, 6378901, 7911016, 8241273, 3709573.
- 2-amino-3-carboxymuconate semialdehyde -> H+ + H2O + quinolinate in the cytosol. MAR04250, no gene assigned. Closed in the default model.
- 3-hydroxy-L-kynurenine + H+ -> 3-hydroxykynurenamine + CO2 in the cytosol. MAR08091 (EC 4.1.1.28), encoded by DDC.
- 3-hydroxykynurenamine + O2 -> 4,8-dihydroxyquinoline + H+ + H2O2 + NH3 in the cytosol. MAR08092 (EC 1.4.3.4), encoded by MAOB or MAOA.
- H2O + indole-3-acetaldehyde + NAD+ -> 2 H+ + indoleacetate + NADH in the mitochondria. MAR08563 (EC 1.2.1.4, 1.2.1.5), encoded by ALDH2 or ALDH1B1 or ALDH7A1. Closed in the default model.
- AKG + kynurenine -> 4-(2-aminophenyl)-2,4-dioxobutanoate + glutamate in the cytosol. MAR08564 (EC 2.6.1.7), encoded by AADAT or KYAT3 or KYAT1. Closed in the default model.
- 4-(2-aminophenyl)-2,4-dioxobutanoate -> 4-hydroxy-2-quinolinecarboxylic acid + H2O in the cytosol. MAR08565, no gene assigned. Closed in the default model.
- H+ + melatonin + NADPH + O2 -> 6-hydroxymelatonin + H2O + NADP+ in the cytosol. MAR08566 (EC 1.14.14.1), encoded by CYP1B1 or CYP1A1 or CYP1A2 or CYP2C19. Closed in the default model.
- H2O + melatonin -> 6-hydroxymelatonin + 2 H+ in the cytosol. RE2426C (EC 3.4.21.59), no gene assigned. PMID 12044950. Closed in the default model.
- 4 H+ + 3 melatonin + 4 O2- -> 3 formyl-N-acetyl-5-methoxykynurenamine + 2 H2O in the cytosol. RE2439C (EC 2.5.1.18), no gene assigned. PMID 12044950.
- H2O + melatonin -> H+ + melatonin radical in the cytosol. RE2601C (EC 3.4.15.1), no gene assigned. PMID 12044950. Closed in the default model.
- melatonin radical -> cyclic-3-hydroxymelatonin + H+ in the cytosol. RE2746C, no gene assigned. PMID 12044950. Closed in the default model.